AGORA2 Escherichia coli KTE80: Drug metabolism
Organism: Escherichia coli KTE80
185 reactions and 4 genes.

- 1-hydroxy S-ibuprofen-glucuronide + H2O → 1-hydroxy S-ibuprofen + D-glucuronate + H+ in the cytosol. 1-hydroxy S-ibuprofen beta-glucuronidase, encoded by 1182687.3.1761_56.peg.
- 1-OH-midazolam-glucuronide + H2O → 1-OH-midazolam + D-glucuronate in the cytosol. 1-OH-midazolam-glucuronide beta-glucuronidase, encoded by 1182687.3.1761_56.peg.
- 2-hydroxy-atorvastatin-acyl-glucuronide + H2O → 2-hydroxy-atorvastatin-acid / ortho-hydroxy-atorvastatin acid + D-glucuronate + H+ in the cytosol. 2-hydroxy-atorvastatin-acyl-glucuronide beta-glucuronidase, encoded by 1182687.3.1761_56.peg.
- 2-hydroxy-atorvastatin-lactone-glucuronide + H2O → 2-hydroxy-atorvastatin-lactone / ortho-hydroxy-atorvastatin lactone + D-glucuronate in the cytosol. 2-hydroxy-atorvastatin-lactone-glucuronide beta-glucuronidase, encoded by 1182687.3.1761_56.peg.
- 2-hydroxy S-ibuprofen-glucuronide + H2O → 2-hydroxy-S-ibuprofen + D-glucuronate + H+ in the cytosol. 2-hydroxy-S-ibuprofen beta-glucuronidase, encoded by 1182687.3.1761_56.peg.
- 2-Hydroxy Carbamazepine Glucuronide + H2O → 2-Hydroxycarbamazepine + D-glucuronate in the cytosol. 2-Hydroxy Carbamazepine Glucuronide beta-glucuronidase, encoded by 1182687.3.1761_56.peg.
- 2-Hydroxymetronidazole Glucuronide + H2O → 2-Hydroxymetronidazole + D-glucuronate in the cytosol. 2-Hydroxymetronidazole Glucuronide beta-glucuronidase, encoded by 1182687.3.1761_56.peg.
- 3-hydroxy S-ibuprofen-glucuronide + H2O → 3-hydroxy S-ibuprofen + D-glucuronate + H+ in the cytosol. 3-hydroxy S-ibuprofen beta-glucuronidase, encoded by 1182687.3.1761_56.peg.
- 3-Hydroxy Carbamazepine Glucuronide + H2O → 3-Hydroxycarbamazepine + D-glucuronate in the cytosol. 3-Hydroxy Carbamazepine Glucuronide beta-glucuronidase, encoded by 1182687.3.1761_56.peg.
- 3-Hydroxydesloratadine Glucuronide + H2O → 3-Hydroxydesloratadine + D-glucuronate in the cytosol. 3-Hydroxydesloratadine Glucuronide beta-glucuronidase, encoded by 1182687.3.1761_56.peg.
- 3-Hydroxy N-Desethylamiodarone Glucuronide (3-Hydroxy_MDEA_Glc) (M15) + H2O → 3-Hydroxy N-Desethylamiodarone (3-Hydroxy_MDEA) (M8) + D-glucuronate in the cytosol. 3-Hydroxy N-Desethylamiodarone Glucuronide (3-Hydroxy_MDEA_Glc) (M15) beta-glucuronidase, encoded by 1182687.3.1761_56.peg.
- 3-Hydroxymorphinan O-Glucuronide + H2O → 3-Hydroxymorphinan + D-glucuronate in the cytosol. 3-Hydroxymorphinan O-Glucuronide beta-glucuronidase, encoded by 1182687.3.1761_56.peg.
- 4-Dehydroxytempol 1-O-Glucuronide + H2O → 4-Dehydroxytempol + D-glucuronate + H+ in the cytosol. 4-Dehydroxytempol 1-O-Glucuronide beta-glucuronidase, encoded by 1182687.3.1761_56.peg.
- 4-OH-midazolam-glucuronide + H2O → 4-OH-midazolam + D-glucuronate in the cytosol. 4-OH-midazolam-glucuronide beta-glucuronidase, encoded by 1182687.3.1761_56.peg.
- 4-Hydroxydiclofenac Glucuronide + H2O → 4-Hydroxydiclofenac + D-glucuronate + H+ in the cytosol. 4-Hydroxydiclofenac Glucuronide beta-glucuronidase, encoded by 1182687.3.1761_56.peg.
- 4-Hydroxybenzyl Ketoprofen Glucuronide + H2O → 4-Hydroxybenzyl Ketoprofen + D-glucuronate + H+ in the cytosol. 4-Hydroxybenzyl Ketoprofen Glucuronide beta-glucuronidase, encoded by 1182687.3.1761_56.peg.
- 4-Hydroxy Levamisole Glucuronide + H2O → 4-Hydroxy Levamisole (M1) + D-glucuronate in the cytosol. 4-Hydroxy Levamisole Glucuronide beta-glucuronidase, encoded by 1182687.3.1761_56.peg.
- 4-Hydroxymethamphetamine Glucuronide + H2O → 4-Hydroxymethamphetamine + D-glucuronate + H+ in the cytosol. 4-Hydroxymethamphetamine Glucuronide beta-glucuronidase, encoded by 1182687.3.1761_56.peg.
- 4-Hydroxypropranolol Glucuronide + H2O → 4-Hydroxypropanolol + D-glucuronate in the cytosol. 4-Hydroxypropranolol Glucuronide beta-glucuronidase, encoded by 1182687.3.1761_56.peg.
- 4-Hydroxy Triazolam Glucuronide + H2O → 4-Hydroxytriazolam + D-glucuronate in the cytosol. 4-Hydroxy Triazolam Glucuronide beta-glucuronidase, encoded by 1182687.3.1761_56.peg.
- 4-Hydroxyvoriconazole Glucuronide + H2O → 4-Hydroxyvoriconazole + D-glucuronate + H+ in the cytosol. 4-Hydroxyvoriconazole Glucuronide beta-glucuronidase, encoded by 1182687.3.1761_56.peg.
- 5,6-Dihydro-5-fluorouracil + NADP+ ⇌ 5-Fluorouracil + H+ + NADPH in the cytosol. Dihydrouracil Dehydrogenase (NADP) (5,6-dihydro-fluorouracil), encoded by 1182687.3.2363_36.peg.
- 5-hydroxy-fluvastatin-glucuronide + H2O → 5-hydroxy-fluvastatin + D-glucuronate in the cytosol. 5-hydroxy-fluvastatin-glucuronide beta-glucuronidase, encoded by 1182687.3.1761_56.peg.
- 5-Hydroxy-Sulfapyridine-O-Glucuronide + H2O → 5-Hydroxy-Sulfapyridine + D-glucuronate + H+ in the cytosol. 5-Hydroxy-Sulfapyridine-O-Glucuronide beta-glucuronidase, encoded by 1182687.3.1761_56.peg.
- 6-beta-OH-gliclazide-glucuronide + H2O → 6-beta-OH-gliclazide + D-glucuronate in the cytosol. 6-beta-OH-gliclazide-glucuronide beta-glucuronidase, encoded by 1182687.3.1761_56.peg.
- 6-hydroxy-fluvastatin-glucuronide + H2O → 6-hydroxy-fluvastatin + D-glucuronate in the cytosol. 6-hydroxy-fluvastatin-glucuronide beta-glucuronidase, encoded by 1182687.3.1761_56.peg.
- 7-beta-OH-gliclazide-glucuronide + H2O → 7-beta-OH-gliclazide + D-glucuronate in the cytosol. 7-beta-OH-gliclazide beta-glucuronidase, encoded by 1182687.3.1761_56.peg.
- 7-hydroxy-Efavirenz Glucuronide + H2O → 7-hydroxy-Efavirenz + D-glucuronate + H+ in the cytosol. 7-hydroxy-Efavirenz Glucuronide beta-glucuronidase, encoded by 1182687.3.1761_56.peg.
- 8,14-Dihydroxyefavirenz Glucuronide + H2O → 8,14-Dihydroxyefavirenz + D-glucuronate + H+ in the cytosol. 8 14-Dihydroxyefavirenz Glucuronide beta-glucuronidase, encoded by 1182687.3.1761_56.peg.
- 8-hydroxy-Efavirenz Glucuronide + H2O → 8-hydroxy-Efavirenz + D-glucuronate + H+ in the cytosol. 8-hydroxy-Efavirenz Glucuronide beta-glucuronidase, encoded by 1182687.3.1761_56.peg.
- 5-Aminosalicylic Acid (Mesalamine) + Acetyl-CoA → N-Acetyl-5-Aminosalicylic Acid + CoA in the cytosol. 5-aminosalicylic acid acetylation, encoded by 1182687.3.1571_48.peg.
- Acetaminophen glucuronide + H2O → acetaminophen/ paracetamol + D-glucuronate in the cytosol. Acetaminophen glucuronide beta-glucuronidase, encoded by 1182687.3.1761_56.peg.
- Acetaminophen Glucuronide + H2O → acetaminophen/ paracetamol + D-glucuronate in the cytosol. Acetaminophen Glucuronide beta-glucuronidase, encoded by 1182687.3.1761_56.peg.
- Acetyl 4-Aminobenzoylglycine Glucuronide + H2O → Acetyl 4-Aminobenzoylglycine + D-glucuronate in the cytosol. Acetyl 4-Aminobenzoylglycine Glucuronide beta-glucuronidase, encoded by 1182687.3.1761_56.peg.
- O2 [periplasm] + R788 (Fostamatinib) [periplasm] → CO2 [periplasm] + H+ [cytosol] + phosphate [cytosol] + R406 [periplasm]. Glycerone Phosphate Phosphohydrolase (Fostamatinib), periplasmatic, no gene assigned.
- 4-Hydroxyalprazolam Glucuronide + H2O → 4-Hydroxyalprazolam + D-glucuronate in the cytosol. 4-Hydroxyalprazolam Glucuronide beta-glucuronidase, encoded by 1182687.3.1761_56.peg.
- Alpha-Hydroxyalprazolam Glucuronide + H2O → Alpha-Hydroxyalprazolam + D-glucuronate in the cytosol. Alpha-Hydroxyalprazolam Glucuronide beta-glucuronidase, encoded by 1182687.3.1761_56.peg.
- Desmethylalfentanil Glucuronide (AM14 Glucuronide) + H2O → Desmethylalfentanil (AM14) + D-glucuronate + H+ in the cytosol. Desmethylalfentanil Glucuronide (AM14 Glucuronide) beta-glucuronidase, encoded by 1182687.3.1761_56.peg.
- AM1c-glucuronide (cyclosporine) + H2O → AM1c (cyclosporine) + D-glucuronate in the cytosol. AM1c-glucuronide (cyclosporine) beta-glucuronidase, encoded by 1182687.3.1761_56.peg.
- N-(4-Hydroxyphenyl)Propanamide Glucuronide (AM5 Glucuronide) + H2O → N-(4-Hydroxyphenyl)Propanamide (AM5) + D-glucuronate + H+ in the cytosol. N-(4-Hydroxyphenyl)Propanamide Glucuronide (AM5 Glucuronide) beta-glucuronidase, encoded by 1182687.3.1761_56.peg.
- Desmethylnoralfentanil Glucuronide (AM6 Glucuronide) + H2O → Desmethylnoralfentanil (AM6) + D-glucuronate + H+ in the cytosol. Desmethylnoralfentanil Glucuronide (AM6 Glucuronide) beta-glucuronidase, encoded by 1182687.3.1761_56.peg.
- Carboxylamiodarone Glucuronide (M19) + H2O → Carboxylamiodarone (M12) + D-glucuronate + H+ in the cytosol. Carboxylamiodarone Glucuronide (M19) beta-glucuronidase, encoded by 1182687.3.1761_56.peg.
- Amiodarone Glucuronide (M16) + H2O → Amiodarone + D-glucuronate + H+ in the cytosol. Amiodarone Glucuronide (M16) beta-glucuronidase, encoded by 1182687.3.1761_56.peg.
- Amantadine M6 Glucuronide + H2O → Oxidation Product Of M3 M6 + D-glucuronate in the cytosol. Amantadine M6 Glucuronide beta-glucuronidase, encoded by 1182687.3.1761_56.peg.
- 4-Aminobenzoylglycine Glucuronide + H2O → 4-Aminobenzoylglycine + D-glucuronate in the cytosol. 4-Aminobenzoylglycine Glucuronide beta-glucuronidase, encoded by 1182687.3.1761_56.peg.
- atorvastatin-acyl-glucuronide / G2 → atorvastatin-lactone + D-glucuronate in the cytosol. atorvastatin-acyl-glucuronide / G2 beta-glucuronidase, encoded by 1182687.3.1761_56.peg.
- atorvastatin-ether-glucuronide -G1 + 2 H2O → atorvastatin-acid + 2 D-glucuronate in the cytosol. atorvastatin-ether-glucuronide -G1 beta-glucuronidase, encoded by 1182687.3.1761_56.peg.
- atorvastatin-lactone-ether-glucuronide / G3 + H2O → atorvastatin-lactone + D-glucuronate in the cytosol. atorvastatin-lactone-ether-glucuronide / G3 beta-glucuronidase, encoded by 1182687.3.1761_56.peg.
- Bis-(P-Hydroxy-Phenyl)-Pyridyl-2-Methane Glucuronide + H2O → (Bis-(P-Hydroxyphenyl)-Pyridyl-2-Methane + D-glucuronate + H+ in the cytosol. Bis-(P-Hydroxy-Phenyl)-Pyridyl-2-Methane Glucuronide beta-glucuronidase, encoded by 1182687.3.1761_56.peg.
- BILR M10 + H2O → BILR 355 + D-glucuronate + H+ in the cytosol. BILR M10 beta-glucuronidase, encoded by 1182687.3.1761_56.peg.
- BILR M12 + H2O → BILR M7 + D-glucuronate + H+ in the cytosol. BILR M12 beta-glucuronidase, encoded by 1182687.3.1761_56.peg.
- BILR M15 + H2O → BILR M14 + D-glucuronate + H+ in the cytosol. BILR M15 beta-glucuronidase, encoded by 1182687.3.1761_56.peg.
- BILR M16 + H2O → BILR 355 + D-glucuronate + H+ in the cytosol. BILR M16 beta-glucuronidase, encoded by 1182687.3.1761_56.peg.
- Bosentan Glucuronide + H2O → Bosentan + D-glucuronate + H+ in the cytosol. Bosentan Glucuronide beta-glucuronidase, encoded by 1182687.3.1761_56.peg.
- Benzoic Acid Glucuronide + H2O → benzoate + D-glucuronate + H+ in the cytosol. Benzoic Acid Glucuronide beta-glucuronidase, encoded by 1182687.3.1761_56.peg.
- Chloramphenicol [periplasm] + H+ [cytosol] + NADPH [cytosol] ⇌ H2O [cytosol] + NADP+ [cytosol] + Nitrosochloramphenicol [periplasm]. Chloramphenicol Microbiota nitroreduction, periplasmatic, no gene assigned.
- S-carboxy ibuprofen glucuronide + H2O → S-carboxy ibuprofen + D-glucuronate + H+ in the cytosol. S-carboxy ibuprofen beta-glucuronidase, encoded by 1182687.3.1761_56.peg.
- Carbamazepine Glucuronide + H2O → Carbamazepine + D-glucuronate in the cytosol. Carbamazepine Glucuronide beta-glucuronidase, encoded by 1182687.3.1761_56.peg.
- 4 H+ [cytosol] + 0.5 O2 [cytosol] + Ubiquinol-8 [cytosol] → H2O [cytosol] + 4 H+ [periplasm] + Ubiquinone-8 [cytosol]. Cytochrome Cbb3 oxidase (Ubiquinol), periplasmatic, no gene assigned.
- CD6168 Glucuronide + H2O → CD6168 + D-glucuronate + 2 H+ in the cytosol. CD6168 Glucuronide beta-glucuronidase, encoded by 1182687.3.1761_56.peg.
- Chloramphenicol 3-Glucuronide + H2O → Chloramphenicol + D-glucuronate in the cytosol. Chloramphenicol 3-Glucuronide beta-glucuronidase, encoded by 1182687.3.1761_56.peg.
- Carboxycelecoxib Glucuronide + H2O → Carboxycelecoxib + D-glucuronate + H+ in the cytosol. Carboxycelecoxib Glucuronide beta-glucuronidase, encoded by 1182687.3.1761_56.peg.
- Celecoxib Glucuronide + H2O → Celecoxib + D-glucuronate in the cytosol. Celecoxib Glucuronide beta-glucuronidase, encoded by 1182687.3.1761_56.peg.
- Clopidogrel Acyl-Beta-D-Glucuronide + H2O → Clopidogrel Carboxylic Acid + D-glucuronate in the cytosol. Clopidogrel Acyl-Beta-D-Glucuronide beta-glucuronidase, encoded by 1182687.3.1761_56.peg.
- cerivastatin-M1-glucuronide + H2O → cerivastatin-M1 + D-glucuronate in the cytosol. cerivastatin-M1-glucuronide beta-glucuronidase, encoded by 1182687.3.1761_56.peg.
- cerivastatin-M23-glucuronide + H2O → cerivastatin-M23 + D-glucuronate in the cytosol. cerivastatin-M23-glucuronide beta-glucuronidase, encoded by 1182687.3.1761_56.peg.
- Clonazepam [periplasm] + 3 H+ [cytosol] + 3 NADPH [cytosol] ⇌ 7-Aminoclonazepam [periplasm] + 2 H2O [cytosol] + 3 NADP+ [cytosol]. Clonazepam Microbiota nitroreduction, periplasmatic, no gene assigned.
- Deaminated Amiodarone Glucuronide (M14) + H2O → Deaminated Amiodarone (M5) + D-glucuronate in the cytosol. Deaminated Amiodarone Glucuronide (M14) beta-glucuronidase, encoded by 1182687.3.1761_56.peg.
- Diclofenac Acyl Glucuronide + H2O → Diclofenac + D-glucuronate + H+ in the cytosol. Diclofenac Acyl Glucuronide beta-glucuronidase, encoded by 1182687.3.1761_56.peg.
- Di-N-Desethylamiodarone Glucuronide Conjugate (DDEA_Glc) + H2O → Di-N-Desethylamiodarone (DDEA) + D-glucuronate in the cytosol. Di-N-Desethylamiodarone Glucuronide Conjugate (DDEA_Glc) beta-glucuronidase, encoded by 1182687.3.1761_56.peg.
- Desmethylastemozole Glucuronide + H2O → Desmethylastemizole + D-glucuronate in the cytosol. Desmethylastemozole Glucuronide beta-glucuronidase, encoded by 1182687.3.1761_56.peg.
- Digoxin 16-Glucuronide + H2O → Digoxin + D-glucuronate + H+ in the cytosol. Digoxin 16-Glucuronide beta-glucuronidase, encoded by 1182687.3.1761_56.peg.
- Deleobuvir Glucuronide + H2O → Deleobuvir + D-glucuronate + 2 H+ in the cytosol. Deleobuvir Glucuronide beta-glucuronidase, encoded by 1182687.3.1761_56.peg.
- Donepezil Metabolite M11 + H2O → 6-O-Desmethyldonepezil + D-glucuronate in the cytosol. Donepezil Metabolite M11 beta-glucuronidase, encoded by 1182687.3.1761_56.peg.
- Donepezil Metabolite M12 + H2O → 5-O-Desmethyl Donepezil + D-glucuronate in the cytosol. Donepezil Metabolite M12 beta-glucuronidase, encoded by 1182687.3.1761_56.peg.
- Donepezil Metabolite M13 + H2O → Donepezil Metabolite M9 + D-glucuronate in the cytosol. Donepezil Metabolite M13 beta-glucuronidase, encoded by 1182687.3.1761_56.peg.
- Donepezil Metabolite M14 + H2O → Donepezil Metabolite M9 + D-glucuronate in the cytosol. Donepezil Metabolite M14 beta-glucuronidase, encoded by 1182687.3.1761_56.peg.
- Etravarine Dihydroxylated Glucuronide + H2O → Etravarine Dihydroxylated (M4, M5, M6) + D-glucuronate + H+ in the cytosol. Etravarine Dihydroxylated Glucuronide beta-glucuronidase, encoded by 1182687.3.1761_56.peg.
- Dihydroxyvoriconazole Glucuronide + H2O → Dihydroxyvoriconazole + D-glucuronate + H+ in the cytosol. Dihydroxyvoriconazole Glucuronide beta-glucuronidase, encoded by 1182687.3.1761_56.peg.
- Dextrorphan O-Glucuronide + H2O → Dextrorphan + D-glucuronate + H+ in the cytosol. Dextrorphan O-Glucuronide beta-glucuronidase, encoded by 1182687.3.1761_56.peg.
- Efavirenz Glucuronide + H2O → Efavirenz + D-glucuronate + H+ in the cytosol. Efavirenz Glucuronide beta-glucuronidase, encoded by 1182687.3.1761_56.peg.
- Eltrombopag Glucuronide (M2) + H2O → Eltrombopag + D-glucuronate + H+ in the cytosol. Eltrombopag Glucuronide (M2) beta-glucuronidase, encoded by 1182687.3.1761_56.peg.
- Eltrombopag M4 (Glucuronide Conjugate) + H2O → D-glucuronate + H+ + Sb_Y (Intermediate Of M4) in the cytosol. Eltrombopag M4 (Glucuronide Conjugate) beta-glucuronidase, encoded by 1182687.3.1761_56.peg.
- 17beta-estradiol 3-glucosiduronic acid + H2O → Estradiol c + D-glucuronate + H+ in the cytosol. Estradiol-17-glucuronide beta-glucuronidase, encoded by 1182687.3.1761_56.peg.
- 16-Glucuronide-estriol + H2O → Estriol c + D-glucuronate + H+ in the cytosol. Estriol-16-glucuronide beta-glucuronidase, encoded by 1182687.3.1761_56.peg.
- estrone 3-glucosiduronic acid + H2O → Estrone cytosol + D-glucuronate + H+ in the cytosol. Estrone-3-glucuronide beta-glucuronidase, encoded by 1182687.3.1761_56.peg.
- Ezetimibe Glucuronide + H2O → Ezetimibe + D-glucuronate in the cytosol. Ezetimibe Glucuronide beta-glucuronidase, encoded by 1182687.3.1761_56.peg.
- 5-Fluorocytosine + H2O + H+ → 5-Fluorouracil + Ammonium in the cytosol. Cytosine Deaminase (5-Fluorocytosine), encoded by 1182687.3.295.peg.
- 5-Fluorocytosine + H2O + H+ → 5-Fluorouracil + Ammonium in the periplasm. Cytosine Deaminase (5-Fluorocytosine), periplasmatic, no gene assigned.
- fluvstatin-glucuronide + H2O → fluvastatin + D-glucuronate in the cytosol. fluvstatin-glucuronide beta-glucuronidase, encoded by 1182687.3.1761_56.peg.
- des-isopropyl-dihydro-fluvastatin-tetranor-glucuronide + H2O → des-isopropyl-dihydro-fluvastatin-tetranor + D-glucuronate in the cytosol. des-isopropyl-dihydro-fluvastatin-tetranor-glucuronide beta-glucuronidase, encoded by 1182687.3.1761_56.peg.
- Galantamine Glucuronide + H2O → D-glucuronate + Galantamine in the cytosol. Galantamine Glucuronide beta-glucuronidase, encoded by 1182687.3.1761_56.peg.
- Gemfibrozil 1-O-Beta-Glucuronide + H2O → D-glucuronate + Gemfibrozil + H+ in the cytosol. Gemfibrozil 1-O-Beta-Glucuronide beta-glucuronidase, encoded by 1182687.3.1761_56.peg.
- M3 Glucuronide + H2O → D-glucuronate + Gemfibrozil M3 (Benzoic Acid Metabolite) + H+ in the cytosol. M3 Glucuronide beta-glucuronidase, encoded by 1182687.3.1761_56.peg.
- M2 Glucuronide + H2O → D-glucuronate + Gemfibrozil M2 (Benzyl Alcohol Metabolite) + H+ in the cytosol. M2 Glucuronide beta-glucuronidase, encoded by 1182687.3.1761_56.peg.
- M1 Glucuronide + H2O → D-glucuronate + Gemfibrozil M1 (4-Ring Hydroxylated Metabolite) + H+ in the cytosol. M1 Glucuronide beta-glucuronidase, encoded by 1182687.3.1761_56.peg.
- glucuronide-thiomethyl-acetaminophen conjugate + H2O → D-glucuronate + thiomethyl-conjugate-acetaminophen in the cytosol. glucuronide-thiomethyl-acetaminophen conjugate beta-glucuronidase, encoded by 1182687.3.1761_56.peg.
- ATP [cytosol] + H2O [cytosol] + potassium [periplasm] → ADP [cytosol] + H+ [periplasm] + potassium [cytosol] + phosphate [cytosol]. H+/K+ Gastric/Non-Gastric P-ATPase And ABC ATPase, periplasmatic (EC 3.6.3.10, 3.6.3.12), no gene assigned.
- H2O + Hesperetin 3,7-Diglucuronide → D-glucuronate + Hesperetin 7-O-Glucuronide (Aglycone Of Hesperidin) in the cytosol. Hesperetin 3 7-Diglucuronide beta-glucuronidase, encoded by 1182687.3.1761_56.peg.
- H2O + Hesperetin 7-O-Glucuronide (Aglycone Of Hesperidin) → D-glucuronate + Hesperetin in the cytosol. Hesperetin 7-O-Glucuronide (Aglycone Of Hesperidin) beta-glucuronidase, encoded by 1182687.3.1761_56.peg.
- H2O + Hesperetin 3,7-Diglucuronide → D-glucuronate + Hesperetin 3-O-Glucuronide (Aglycone Of Hesperidin) in the cytosol. Hesperetin 3 7-Diglucuronide beta-glucuronidase, encoded by 1182687.3.1761_56.peg.
- H2O + Hesperetin 3-O-Glucuronide (Aglycone Of Hesperidin) → D-glucuronate + Hesperetin in the cytosol. Hesperetin 3-O-Glucuronide (Aglycone Of Hesperidin) beta-glucuronidase, encoded by 1182687.3.1761_56.peg.
- H2O + Hesperetin 3-O-Glucuronide 7-Sulfate → D-glucuronate + H+ + Hesperetin 7-O-Sulfate in the cytosol. Hesperetin 3-O-Glucuronide 7-Sulfate beta-glucuronidase, encoded by 1182687.3.1761_56.peg.
- H2O + Hesperetin 7-O-Glucuronide 3-Sulfate → D-glucuronate + H+ + Hesperetin 3-O-Sulfate in the cytosol. Hesperetin 7-O-Glucuronide 3-Sulfate beta-glucuronidase, encoded by 1182687.3.1761_56.peg.
- H2O + ibuprofen acyl glucuronide → D-glucuronate + H+ + ibuprofen-S in the cytosol. ibuprofen acyl glucuronide beta-glucuronidase, encoded by 1182687.3.1761_56.peg.
- H2O + Indomethacin Glucuronide → D-glucuronate + H+ + Indomethacin in the cytosol. Indomethacin Glucuronide beta-glucuronidase, encoded by 1182687.3.1761_56.peg.
- H2O + Indanyl Glucuronide M1 → D-glucuronate + H+ + Indinavir in the cytosol. Indanyl Glucuronide M1 beta-glucuronidase, encoded by 1182687.3.1761_56.peg.
- Acetyl-CoA + Isoniazid ⇌ N-Acetylisoniazid + CoA in the cytosol. 5-aminosalicylic acid acetylation, encoded by 1182687.3.1571_48.peg.
- H2O + Isosorbide 5-Mononitrate 2-Beta-D-Glucuronide → D-glucuronate + Isosorbide 5-Mononitrate in the cytosol. Isosorbide 5-Mononitrate 2-Beta-D-Glucuronide beta-glucuronidase, encoded by 1182687.3.1761_56.peg.
- H2O + Ketoprofen Glucuronide → D-glucuronate + H+ + Ketoprofen (2-(3-Benzoylphenyl)Propionic Acid) in the cytosol. Ketoprofen Glucuronide beta-glucuronidase, encoded by 1182687.3.1761_56.peg.
- H2O + Losartan-N1-glucuronide → D-glucuronate + H+ + Losartan in the cytosol. Losartan-N1-glucuronide beta-glucuronidase, encoded by 1182687.3.1761_56.peg.
- H2O + Losartan-M4 (glucuronide derivative) → D-glucuronate + H+ + Losartan-E3174/ losartan-M6 in the cytosol. Losartan-M4 (glucuronide derivative) beta-glucuronidase, encoded by 1182687.3.1761_56.peg.
- H2O + Losartan-N2-glucuronide / Losartan-M7 → D-glucuronate + H+ + Losartan in the cytosol. Losartan-N2-glucuronide / Losartan-M7 beta-glucuronidase, encoded by 1182687.3.1761_56.peg.
- H2O + Midazolam-Glucuronide → D-glucuronate + H+ + Midazolam in the cytosol. Midazolam-glucuronide beta-glucuronidase, encoded by 1182687.3.1761_56.peg.
- H2O + Midazolam Glucuronide → D-glucuronate + Midazolam in the cytosol. Midazolam Glucuronide beta-glucuronidase, encoded by 1182687.3.1761_56.peg.
- H2O + Misonidazole Glucuronide → D-glucuronate + Misonidazole in the cytosol. Misonidazole Glucuronide beta-glucuronidase, encoded by 1182687.3.1761_56.peg.
- H2O + Morphine 3-Glucuronide → D-glucuronate + H+ + Morphine in the cytosol. Morphine 3-Glucuronide beta-glucuronidase, encoded by 1182687.3.1761_56.peg.
- H2O + Morphine 6-Glucuronide → D-glucuronate + H+ + Morphine in the cytosol. Morphine 6-Glucuronide beta-glucuronidase, encoded by 1182687.3.1761_56.peg.
- H2O + Metronidazole Beta-D-Glucuronide → D-glucuronate + Metronidazole in the cytosol. Metronidazole Beta-D-Glucuronide beta-glucuronidase, encoded by 1182687.3.1761_56.peg.
- H2O + Nisoldipine (M5) Glucuronide → D-glucuronate + H+ + Nisoldipine (M5) in the cytosol. Nisoldipine (M5) Glucuronide beta-glucuronidase, encoded by 1182687.3.1761_56.peg.
- H2O + H+ + Norverapamil Glucuronide → D-glucuronate + Norverapamil in the cytosol. Norverapamil Glucuronide beta-glucuronidase, encoded by 1182687.3.1761_56.peg.
- Norverapamil [cytosol] → Norverapamil [periplasm]. beta-glucuronidase reaction product export Norverapamil, periplasmatic, no gene assigned.
- 3 H+ [periplasm] + 3 NADPH [cytosol] + Nitrazepam, Benzalin, Neozepam [periplasm] ⇌ 7-Amino Nitrozepam [periplasm] + 2 H2O [periplasm] + 3 NADP+ [cytosol]. Nitrazepam Microbiota nitroreduction, periplasmatic, no gene assigned.
- N-Hydroxylated Phenacetin Glucuronide + H2O → N-Hydroxylated Phenacetin + D-glucuronate in the cytosol. N-Hydroxylated Phenacetin Glucuronide beta-glucuronidase, encoded by 1182687.3.1761_56.peg.
- H2O + O-Desmethylepigalantamine Glucuronide → D-glucuronate + O-Desmethylepigalantamine in the cytosol. O-Desmethylepigalantamine Glucuronide beta-glucuronidase, encoded by 1182687.3.1761_56.peg.
- H2O + O-Desmethylgalantamine Glucuronide → D-glucuronate + O-Desmethylgalantamine in the cytosol. O-Desmethylgalantamine Glucuronide beta-glucuronidase, encoded by 1182687.3.1761_56.peg.
- H2O + Etravarine Monohydroxylated Glucuronide (M7) → D-glucuronate + H+ + Etravarine Monohydroxylated (M1, M2, M3) in the cytosol. Etravarine Monohydroxylated Glucuronide (M7) beta-glucuronidase, encoded by 1182687.3.1761_56.peg.
- H2O + Phenobarbital O-Glucuronide → D-glucuronate + P-Hydroxyphenobarbital in the cytosol. Phenobarbital O-Glucuronide beta-glucuronidase, encoded by 1182687.3.1761_56.peg.
- H2O + 3-(3-Hydroxyphenyl)Propionate Glucuronide → D-glucuronate + p-hydroxyphenylpropionic acid in the cytosol. 3-(3-Hydroxyphenyl)Propionate Glucuronide beta-glucuronidase, encoded by 1182687.3.1761_56.peg.
- H2O + Phenacetin Glucuronide → N-Hydroxylated Phenacetin + D-glucuronate in the cytosol. Phenacetin Glucuronide beta-glucuronidase, encoded by 1182687.3.1761_56.peg.
- H2O + Probenecid Acyl Beta-D-Glucuronide → D-glucuronate + H+ + Probenecid in the cytosol. Probenecid Acyl Beta-D-Glucuronide beta-glucuronidase, encoded by 1182687.3.1761_56.peg.
- H2O + Prontosil Glucuronide → D-glucuronate + Prontosil in the cytosol. Prontosil Glucuronide beta-glucuronidase, encoded by 1182687.3.1761_56.peg.
- H2O + Propranolol Glucuronide → D-glucuronate + Propranolol in the cytosol. Propranolol Glucuronide beta-glucuronidase, encoded by 1182687.3.1761_56.peg.
- H2O + Paroxetine Mii Glucuronide → D-glucuronate + H+ + Paroxetine Mii in the cytosol. Paroxetine Mii Glucuronide beta-glucuronidase, encoded by 1182687.3.1761_56.peg.
- H2O + Paroxetine Mi Glucuronide → D-glucuronate + H+ + Paroxetine Mi in the cytosol. Paroxetine Mi Glucuronide beta-glucuronidase, encoded by 1182687.3.1761_56.peg.
- 2 H2O + pitavastatin-glucuronide → 2 D-glucuronate + 2 H+ + pitavastatin in the cytosol. pitavastatin-glucuronide beta-glucuronidase, encoded by 1182687.3.1761_56.peg.
- H2O + pravastatin glucuronide → D-glucuronate + pravastatin in the cytosol. pravastatin glucuronide beta-glucuronidase, encoded by 1182687.3.1761_56.peg.
- H2O + Lactam N-Glucuronide Of R406 → D-glucuronate + H+ + R406 in the cytosol. Lactam N-Glucuronide Of R406 beta-glucuronidase, encoded by 1182687.3.1761_56.peg.
- H2O + Glucuronide R529 → D-glucuronate + H+ + R529 in the cytosol. Glucuronide R529 beta-glucuronidase, encoded by 1182687.3.1761_56.peg.
- H2O + regorafenib-N-ß-glucuronide → D-glucuronate + H+ + Regorafenib in the cytosol. Regorafenib-glucuronide beta-glucuronidase, encoded by 1182687.3.1761_56.peg.
- H2O + Repaglinide Acyl-Beta-D-Glucuronide → D-glucuronate + H+ + Repaglinide in the cytosol. Repaglinide Acyl-Beta-D-Glucuronide beta-glucuronidase, encoded by 1182687.3.1761_56.peg.
- H2O + SKF 104557 Carbamyl Glucuronide → CO2 + D-glucuronate + H+ + SKF 104557 (N-Despropyl Ropinirole) in the cytosol. SKF 104557 Carbamyl Glucuronide beta-glucuronidase, encoded by 1182687.3.1761_56.peg.
- H2O + SKF 96990 Glucuronide → D-glucuronate + SKF 96990 in the cytosol. SKF 96990 Glucuronide beta-glucuronidase, encoded by 1182687.3.1761_56.peg.
- H2O + SKF 89124 Glucuronide → D-glucuronate + Hydroxy Ropinirole in the cytosol. SKF 89124 Glucuronide beta-glucuronidase, encoded by 1182687.3.1761_56.peg.
- 2 H2O + rosuvastatin-glucuronide → 2 D-glucuronate + 2 H+ + rosuvastatin in the cytosol. rosuvastatin-glucuronide beta-glucuronidase, encoded by 1182687.3.1761_56.peg.
- R-6-Hydroxywarfarin Glucuronate + H2O → R-6-Hydroxywarfarin + D-glucuronate + 2 H+ in the cytosol. R-6-Hydroxywarfarin Glucuronate beta-glucuronidase, encoded by 1182687.3.1761_56.peg.
- R-7-Hydroxy Warfarin Glucuronate + H2O → R-7-Hydroxywarfarin + D-glucuronate + 2 H+ in the cytosol. R-7-Hydroxy Warfarin Glucuronate beta-glucuronidase, encoded by 1182687.3.1761_56.peg.
- R-8-Hydroxywarfarin Glucuronate + H2O → R-8-Hydroxywarfarin + D-glucuronate + 2 H+ in the cytosol. R-8-Hydroxywarfarin Glucuronate beta-glucuronidase, encoded by 1182687.3.1761_56.peg.
- H2O + SCH 488128 → Ezetimibe + D-glucuronate in the cytosol. SCH 488128 beta-glucuronidase, encoded by 1182687.3.1761_56.peg.
- H2O + SCH 57871 Glucuronide → D-glucuronate + SCH 57871 in the cytosol. SCH 57871 Glucuronide beta-glucuronidase, encoded by 1182687.3.1761_56.peg.
- 2-Demethylmenaquinol 8 [cytosol] + selenate [periplasm] → 2-Demethylmenaquinone 8 [cytosol] + H2O [periplasm] + selenite [periplasm]. Selenate reductase (2-demethylmenaquinone), periplasmatic, no gene assigned.
- Menaquinol 8 [cytosol] + selenate [periplasm] → H2O [periplasm] + Menaquinone 8 [cytosol] + selenite [periplasm]. Selenate reductase (Menaquinol), periplasmatic, no gene assigned.
- H2O + Nw 1689 Acyl Glucuronide → D-glucuronate + H+ + Nw 1689 (N-Dealkylated Safinamide) in the cytosol. Nw 1689 Acyl Glucuronide beta-glucuronidase, encoded by 1182687.3.1761_56.peg.
- H2O + Sulfathiazole Glucuronide → D-glucuronate + Sulfathiazole in the cytosol. Sulfathiazole Glucuronide beta-glucuronidase, encoded by 1182687.3.1761_56.peg.
- H2O + simvastatin-acyl-glucuronide → D-glucuronate + H+ + simvastatin dihydroxy acid form in the cytosol. simvastatin-acyl-glucuronide beta-glucuronidase, encoded by 1182687.3.1761_56.peg.
- H2O + 2-Sulfamoylacetylphenol Glucuronide → D-glucuronate + H+ + 2-Sulfamoylacetylphenol in the cytosol. 2-Sulfamoylacetylphenol Glucuronide beta-glucuronidase, encoded by 1182687.3.1761_56.peg.
- H2O + SN38 glucuronide → D-glucuronate + H+ + SN-38 in the cytosol. SN38 glucuronide beta-glucuronidase, encoded by 1182687.3.1761_56.peg.
- H2O + Sulfinpyrazone Glucuronide → D-glucuronate + Sulfinpyrazone in the cytosol. Sulfinpyrazone Glucuronide beta-glucuronidase, encoded by 1182687.3.1761_56.peg.
- H2O + Sulfinpyrazone Sulfone Glucuronide → D-glucuronate + Sulfinpyrazone Sulfone in the cytosol. Sulfinpyrazone Sulfone Glucuronide beta-glucuronidase, encoded by 1182687.3.1761_56.peg.
- H2O + Sitagliptin M3 (Ether Glucuronide Conjugate Of A Hydroxylated Derivative) → D-glucuronate + Sitagliptin in the cytosol. Sitagliptin M3 (Ether Glucuronide Conjugate Of A Hydroxylated Derivative) beta-glucuronidase, encoded by 1182687.3.1761_56.peg.
- H2O + H+ + Sitagliptin M4 (N-Carbomyl Glucuronide Conjugate) → CO2 + D-glucuronate + Sitagliptin in the cytosol. Sitagliptin M4 (N-Carbomyl Glucuronide Conjugate) beta-glucuronidase, encoded by 1182687.3.1761_56.peg.
- S-4-Hydroxywarfarin Glucuronate + H2O → S-4-Hydroxywarfarin + D-glucuronate + 2 H+ in the cytosol. S-4-Hydroxywarfarin Glucuronate beta-glucuronidase, encoded by 1182687.3.1761_56.peg.
- S-6-Hydroxywarfarin Glucuronate + H2O → S-6-Hydroxywarfarin + D-glucuronate + 2 H+ in the cytosol. S-6-Hydroxywarfarin Glucuronate beta-glucuronidase, encoded by 1182687.3.1761_56.peg.
- H2O + N-(2-Methyl-3-Chlorophenyl)-Anthranilic Acid → D-glucuronate + H+ + Tolfenamic Acid in the cytosol. N-(2-Methyl-3-Chlorophenyl)-Anthranilic Acid beta-glucuronidase, encoded by 1182687.3.1761_56.peg.
- H2O + Troglitazone Glucuronide → D-glucuronate + Troglitazone in the cytosol. Troglitazone Glucuronide beta-glucuronidase, encoded by 1182687.3.1761_56.peg.
- 2 H+ [periplasm] + NADH [cytosol] + NADP+ [cytosol] → 2 H+ [cytosol] + NAD+ [cytosol] + NADPH [cytosol]. NAD(P) transhydrogenase, periplasmatic (EC 1.6.1.1), no gene assigned.
- H2O + N-(2-Hydroxymethyl-3-Chlorophenyl)-Anthranilic Acid → D-glucuronate + H+ + Tolfenamic Acid 2 in the cytosol. N-(2-Hydroxymethyl-3-Chlorophenyl)-Anthranilic Acid beta-glucuronidase, encoded by 1182687.3.1761_56.peg.
- H2O + N-(2-Hydroxymethyl-3-Chloro-4-Hydroxyphenyl)-Anthranilic Acid → D-glucuronate + H+ + Tolfenamic Acid 2A in the cytosol. N-(2-Hydroxymethyl-3-Chloro-4-Hydroxyphenyl)-Anthranilic Acid beta-glucuronidase, encoded by 1182687.3.1761_56.peg.
- H2O + N-(2-Formyl-3-Chlorophenyl) Anthranilic Acid → D-glucuronate + H+ + Tolfenamic Acid 3 in the cytosol. N-(2-Formyl-3-Chlorophenyl) Anthranilic Acid beta-glucuronidase, encoded by 1182687.3.1761_56.peg.
- H2O + Tolfenamic Acid M4A → D-glucuronate + H+ + Tolfenamic Acid 1A in the cytosol. Tolfenamic Acid M4A beta-glucuronidase, encoded by 1182687.3.1761_56.peg.
- H2O + N-(2-Methyl-3- Chloro-4-Hydroxyphenyl)-Anthranilic Acid → D-glucuronate + H+ + Tolfenamic Acid 1A in the cytosol. N-(2-Methyl-3- Chloro-4-Hydroxyphenyl)-Anthranilic Acid beta-glucuronidase, encoded by 1182687.3.1761_56.peg.
- H2O + Tolfenamic Acid M5A → D-glucuronate + Tolfenamic Acid 1B in the cytosol. Tolfenamic Acid M5A beta-glucuronidase, encoded by 1182687.3.1761_56.peg.
- H2O + Tolfenamic Acid M5B → D-glucuronate + N-(2-Methyl-3-Chloro-5-Hydroxyphenyl)-Anthranilic Acid in the cytosol. Tolfenamic Acid M5B beta-glucuronidase, encoded by 1182687.3.1761_56.peg.
- H2O + N-(2-Methyl-3-Chloro-5-Hydroxyphenyl)-Anthranilic Acid → D-glucuronate + H+ + Tolfenamic Acid 1B in the cytosol. N-(2-Methyl-3-Chloro-5-Hydroxyphenyl)-Anthranilic Acid beta-glucuronidase, encoded by 1182687.3.1761_56.peg.
- H2O + N-(2-Carboxy-3-Chlorophenyl)-Anthranilic Acid → D-glucuronate + H+ + Tolfenamic Acid 4 in the cytosol. N-(2-Carboxy-3-Chlorophenyl)-Anthranilic Acid beta-glucuronidase, encoded by 1182687.3.1761_56.peg.
- H2O + N-(2-Methyl-3-Chloro-4-Metoxyphenyl)-Anthranilic Acid → D-glucuronate + H+ + Tolfenamic Acid 1X in the cytosol. N-(2-Methyl-3-Chloro-4-Metoxyphenyl)-Anthranilic Acid beta-glucuronidase, encoded by 1182687.3.1761_56.peg.
- H2O + Telmisartan Glucuronide → D-glucuronate + H+ + Telmisartan in the cytosol. Telmisartan Glucuronide beta-glucuronidase, encoded by 1182687.3.1761_56.peg.
- H2O + Tolcapone N-Acetyl Amino Glucuronide → D-glucuronate + Tolcapone N-Acetyl Amino Metabolite in the cytosol. Tolcapone N-Acetyl Amino Glucuronide beta-glucuronidase, encoded by 1182687.3.1761_56.peg.
- H2O + Tolcapone Amine Glucuronide → D-glucuronate + Tolcapone Amine Derivative in the cytosol. Tolcapone Amine Glucuronide beta-glucuronidase, encoded by 1182687.3.1761_56.peg.
- H2O + Tolcapone 3-Beta-D-Glucuronide → D-glucuronate + Tolcapone in the cytosol. Tolcapone 3-Beta-D-Glucuronide beta-glucuronidase, encoded by 1182687.3.1761_56.peg.
- H2O + Tempol 1-O-Glucuronide And 4-O-Glucoside → D-glucuronate + H+ + Tempol 4-O-Glucoside in the cytosol. Tempol 1-O-Glucuronide And 4-O-Glucoside beta-glucuronidase, encoded by 1182687.3.1761_56.peg.
- H2O + Tempol 4-O-Glucuronide → D-glucuronate + H+ + Tempol Hydroxylamine in the cytosol. Tempol 4-O-Glucuronide beta-glucuronidase, encoded by 1182687.3.1761_56.peg.
- H2O + thiomethyl-sulphoxide-acetaminophen-glucuronide → D-glucuronate + thiomethyl-sulphoxide-conjugate-acetaminophen in the cytosol. thiomethyl-sulphoxide-acetaminophen-glucuronide beta-glucuronidase, encoded by 1182687.3.1761_56.peg.
- 2 S-Adenosyl-L-homocysteine + Eltrombopag M3 (Glucuronide Conjugate) + 4 H+ + 2 NADH → 2 S-Adenosyl-L-methionine + D-glucuronate + 2 NAD+ + Sb-611855 (Intermediate Of M3) in the cytosol. Eltrombopag M3 (Glucuronide Conjugate) beta-glucuronidase, encoded by 1182687.3.1761_56.peg.
- S-Adenosyl-L-methionine + glucuronide-conjugate of 3-methoxy-acetaminophen + H2O → 3-methoxy-acetaminophen + S-Adenosyl-L-homocysteine + D-glucuronate + H+ in the cytosol. glucuronide-conjugate of 3-methoxy-acetaminophen beta-glucuronidase, encoded by 1182687.3.1761_56.peg.

Genes: 1182687.3.1761_56.peg, 1182687.3.2363_36.peg, 1182687.3.1571_48.peg, 1182687.3.295.peg